bin1_SPAdes_re-assembly_contigs.fa_assembly.RAST.mdl (vicru93/Community-scale-metabolic-modelling-in-AD): Thiamine metabolism
Organism: an organism or community that the file does not name
3 reactions and 6 genes.
The model file names no subsystems; reactions are grouped by the subsystem or pathway that their identifiers have in BiGG, VMH, KEGG or MetaCyc, so a group may be only a fragment of its pathway.

- ATP + Toxopyrimidine → ADP + H+ + 4-Amino-5-phosphomethyl-2-methylpyrimidine in the cytosol. ATP:4-amino-5-hydroxymethyl-2-methylpyrimidine 5-phosphotransferase (EC 2.7.1.49), encoded by bin1_SPAdes_re-assembly_contigs.fa_assembly.RAST.CDS.1821 and bin1_SPAdes_re-assembly_contigs.fa_assembly.RAST.CDS.602 and bin1_SPAdes_re-assembly_contigs.fa_assembly.RAST.CDS.602_mRNA and bin1_SPAdes_re-assembly_contigs.fa_assembly.RAST.CDS.1821_mRNA. Rhea 23097, 23099; KEGG R03471; MetaNetX MNXR100664.
- ATP + H+ + 4-Amino-5-phosphomethyl-2-methylpyrimidine → ADP + 4-Amino-2-methyl-5-diphosphomethylpyrimidine in the cytosol. ATP:4-amino-2-methyl-5-phosphomethylpyrimidine phosphotransferase (EC 2.7.4.7), encoded by bin1_SPAdes_re-assembly_contigs.fa_assembly.RAST.CDS.1821 and bin1_SPAdes_re-assembly_contigs.fa_assembly.RAST.CDS.602 and bin1_SPAdes_re-assembly_contigs.fa_assembly.RAST.CDS.602_mRNA and bin1_SPAdes_re-assembly_contigs.fa_assembly.RAST.CDS.1821_mRNA. Rhea 19894, 19896; KEGG R04509; MetaNetX MNXR103045.
- S-Adenosyl-L-methionine + AIR → Formate + L-Methionine + H+ + CO + 4-Amino-5-phosphomethyl-2-methylpyrimidine + 5'-Deoxyadenosine in the cytosol. thiC (gene name) (EC 4.1.99.17), encoded by bin1_SPAdes_re-assembly_contigs.fa_assembly.RAST.CDS.752_mRNA and bin1_SPAdes_re-assembly_contigs.fa_assembly.RAST.CDS.752. KEGG R03472.